A KEGG organism pathway
Organism: Hymenobacter sp. BT18 (Prokaryotes > Bacteria > Bacteroidota > Hymenobacter)
The steps and any description are KEGG's general ones. This genome's genes are matched to them by orthology.

Reaction sequence 1
(1) L-Arginine => Agmatine. L-Arginine <=> Agmatine + CO2 (R00566, EC 4.1.1.19). Catalysed by arginine decarboxylase: HER32_05050.
(2) Agmatine => Putrescine. Agmatine + H2O <=> Putrescine + Urea (R01157, EC 3.5.3.11). Catalysed by agmatinase: HER32_18820.
(3) New starting compound: S-Adenosyl-L-methionine => S-Adenosylmethioninamine. S-Adenosyl-L-methionine + H+ <=> S-Adenosylmethioninamine + CO2 (R00178, EC 4.1.1.50). Catalysed by S-adenosylmethionine decarboxylase: HER32_16660.
(4) S-Adenosylmethioninamine + Putrescine => Spermidine. S-Adenosylmethioninamine + Putrescine <=> 5'-Methylthioadenosine + Spermidine (R01920, EC 2.5.1.16). Catalysed by spermidine synthase: HER32_16640, HER32_08155.

Reaction sequence 2
(1) L-Ornithine <=> L-Glutamate 5-semialdehyde. L-Ornithine + 2-Oxoglutarate <=> L-Glutamate 5-semialdehyde + L-Glutamate (R00667, EC 2.6.1.13). Catalysed by ornithine--oxo-acid transaminase: rocD (HER32_08840).
(2) L-Glutamate 5-semialdehyde <=> (S)-1-Pyrroline-5-carboxylate. L-Glutamate 5-semialdehyde <=> (S)-1-Pyrroline-5-carboxylate + H2O (R03314). Non-enzymatic.
(3) (S)-1-Pyrroline-5-carboxylate <=> L-Proline. L-Proline + NAD+ <=> (S)-1-Pyrroline-5-carboxylate + NADH + H+ (R01248, EC 1.5.1.2). Catalysed by pyrroline-5-carboxylate reductase: HER32_19740. Alternatively: L-Proline + NADP+ <=> (S)-1-Pyrroline-5-carboxylate + NADPH + H+ (R01251, EC 1.5.1.2). Catalysed by pyrroline-5-carboxylate reductase: HER32_19740.
(4) L-Proline => (S)-1-Pyrroline-5-carboxylate. L-Proline + Quinone <=> (S)-1-Pyrroline-5-carboxylate + Hydroquinone (R01253, EC 1.5.5.2). Catalysed by proline dehydrogenase: HER32_15490.

Reaction sequence 3
(1) L-Glutamate => L-Glutamyl 5-phosphate. ATP + L-Glutamate <=> ADP + L-Glutamyl 5-phosphate (R00239, EC 2.7.2.11). Catalysed by glutamate 5-kinase: proB (HER32_14825).
(2) L-Glutamyl 5-phosphate => L-Glutamate 5-semialdehyde. L-Glutamate 5-semialdehyde + Orthophosphate + NADP+ <=> L-Glutamyl 5-phosphate + NADPH + H+ (R03313, EC 1.2.1.41). Catalysed by glutamate-5-semialdehyde dehydrogenase: HER32_14820.
(3) L-Glutamate 5-semialdehyde <=> (S)-1-Pyrroline-5-carboxylate. L-Glutamate 5-semialdehyde <=> (S)-1-Pyrroline-5-carboxylate + H2O (R03314). Non-enzymatic.
(4) (S)-1-Pyrroline-5-carboxylate <=> L-Proline. Reaction R01251 (HER32_19740), as in step 3 of reaction sequence 2.

Further reactions
  N4-Acetylaminobutanal => 4-Acetamidobutanoate. N4-Acetylaminobutanal + NAD+ + H2O <=> 4-Acetamidobutanoate + NADH + H+ (R05050, EC 1.2.1.3). Catalysed by aldehyde dehydrogenase (NAD+): HER32_11635.
  L-Glutamate 5-semialdehyde => L-Glutamate. L-Glutamate 5-semialdehyde + NADP+ + H2O <=> L-Glutamate + NADPH + H+ (R13148, EC 1.2.1.88). Catalysed by 1-pyrroline-5-carboxylate dehydrogenase: pruA (HER32_13805).
  L-Arginine => L-Ornithine. L-Arginine + H2O <=> L-Ornithine + Urea (R00551, EC 3.5.3.1). Catalysed by arginase: HER32_05045.
  4-Guanidinobutanamide => 4-Guanidinobutanoate. 4-Guanidinobutanamide + H2O <=> 4-Guanidinobutanoate + Ammonia (R03180, EC 3.5.1.4). Catalysed by amidase: HER32_04470.
  4-Guanidinobutanoate <=> 4-Aminobutanoate. 4-Guanidinobutanoate + H2O <=> 4-Aminobutanoate + Urea (R01990, EC 3.5.3.7). Catalysed by guanidinobutyrase: HER32_04020.
  4-Aminobutyraldehyde => 4-Aminobutanoate. 4-Aminobutyraldehyde + NADP+ + H2O <=> 4-Aminobutanoate + NADPH + H+ (R01986, EC 1.2.1.3). Catalysed by aldehyde dehydrogenase (NAD+): HER32_11635.
  4-Aminobutyraldehyde => 4-Aminobutanoate. 4-Aminobutyraldehyde + NAD+ + H2O <=> 4-Aminobutanoate + NADH + H+ (R02549, EC 1.2.1.3). Catalysed by aldehyde dehydrogenase (NAD+): HER32_11635.
  Putrescine => N-Acetylputrescine. Acetyl-CoA + Putrescine <=> CoA + N-Acetylputrescine (R01154, EC 2.3.1.57). Catalysed by diamine N-acetyltransferase: HER32_07580.
  Creatinine => N-Methylhydantoin. Creatinine + H2O <=> N-Methylhydantoin + Ammonia (R02922, EC 3.5.4.21). Catalysed by cytosine/creatinine deaminase: HER32_02010.
  L-Glutamate 5-semialdehyde => L-Glutamate. L-Glutamate 5-semialdehyde + NAD+ + H2O <=> L-Glutamate + NADH + H+ (R00245, EC 1.2.1.88). Catalysed by 1-pyrroline-5-carboxylate dehydrogenase: pruA.
  (S)-1-Pyrroline-5-carboxylate => L-Glutamate. (S)-1-Pyrroline-5-carboxylate + NAD+ + 2 H2O <=> L-Glutamate + NADH + H+ (R00707, EC 1.2.1.88). Catalysed by 1-pyrroline-5-carboxylate dehydrogenase: pruA.
  L-1-Pyrroline-3-hydroxy-5-carboxylate => Hydroxyproline. Hydroxyproline + NAD+ <=> L-1-Pyrroline-3-hydroxy-5-carboxylate + NADH + H+ (R03291, EC 1.5.1.2). Catalysed by pyrroline-5-carboxylate reductase: HER32_19740.
  L-1-Pyrroline-3-hydroxy-5-carboxylate => Hydroxyproline. Hydroxyproline + NADP+ <=> L-1-Pyrroline-3-hydroxy-5-carboxylate + NADPH + H+ (R03293, EC 1.5.1.2). Catalysed by pyrroline-5-carboxylate reductase: HER32_19740.
  L-4-Hydroxyglutamate semialdehyde => L-erythro-4-Hydroxyglutamate. L-erythro-4-Hydroxyglutamate + NADH + H+ <=> L-4-Hydroxyglutamate semialdehyde + NAD+ + H2O (R05051, EC 1.2.1.88). Catalysed by 1-pyrroline-5-carboxylate dehydrogenase: pruA.
  L-erythro-4-Hydroxyglutamate => (4R)-4-Hydroxy-2-oxoglutarate. L-erythro-4-Hydroxyglutamate + 2-Oxoglutarate <=> (4R)-4-Hydroxy-2-oxoglutarate + L-Glutamate (R05052, EC 2.6.1.1). Catalysed by aspartate aminotransferase: HER32_14150, HER32_16245, HER32_19530, HER32_03820.
  L-1-Pyrroline-3-hydroxy-5-carboxylate => L-erythro-4-Hydroxyglutamate. L-1-Pyrroline-3-hydroxy-5-carboxylate + NAD+ + 2 H2O <=> L-erythro-4-Hydroxyglutamate + NADH + H+ (R04444, EC 1.2.1.88). Catalysed by 1-pyrroline-5-carboxylate dehydrogenase: pruA.
  L-1-Pyrroline-3-hydroxy-5-carboxylate => L-erythro-4-Hydroxyglutamate. L-1-Pyrroline-3-hydroxy-5-carboxylate + NADP+ + 2 H2O <=> L-erythro-4-Hydroxyglutamate + NADPH + H+ (R04445, EC 1.2.1.88). Catalysed by 1-pyrroline-5-carboxylate dehydrogenase: pruA.
  Peptide => L-Proline. Peptide + H2O <=> L-Proline + Peptide (R00135, EC 3.4.11.5). Catalysed by proline iminopeptidase: HER32_04050, HER32_04700.

Name of this pathway: Arginine and proline metabolism - Hymenobacter sp. BT18
KEGG pathway hrs00330
Class: Metabolism > Amino acid metabolism

Modules complete in this genome
  Polyamine biosynthesis, arginine => agmatine => putrescine => spermidine (M00133)
  Proline biosynthesis, glutamate => proline (M00015)
  Proline degradation, proline => glutamate (M00970)
  Proline metabolism (M00972)
